One subsystem of AGORA2 Campylobacter ureolyticus RIGS 9880, a genome-scale metabolic model of Campylobacter ureolyticus RIGS 9880, version 2.01: 18 reactions and 5 genes.

- L-alanyl-L-aspartate + H2O ⇌ L-alanine + L-aspartate in the cytosol. Hydrolysis of L-alanyl-L-aspartate (EC 3.4.11.23), encoded by CUREO_RS00645 or CUREO_RS05920 or CUREO_RS01435 or CUREO_RS05770 or CUREO_RS06345.
- L-alanyl-L-glutamine + H2O ⇌ L-alanine + L-glutamine in the cytosol. Hydrolysis of L-alanyl-L-glutamine (EC 3.4.11.23), encoded by CUREO_RS00645 or CUREO_RS05920 or CUREO_RS01435 or CUREO_RS05770 or CUREO_RS06345.
- L-alanyl-L-glutamate + H2O ⇌ L-alanine + L-glutamate in the cytosol. Hydrolysis of L-alanyl-L-glutamate (EC 3.4.11.23), encoded by CUREO_RS00645 or CUREO_RS05920 or CUREO_RS01435 or CUREO_RS05770 or CUREO_RS06345.
- L-alanylglycine + H2O ⇌ L-alanine + Glycine in the cytosol. Hydrolysis of L-alanylglycine (EC 3.4.11.23), encoded by CUREO_RS00645 or CUREO_RS05920 or CUREO_RS01435 or CUREO_RS05770 or CUREO_RS06345.
- L-alanyl-L-histidine + H2O ⇌ L-alanine + L-histidine in the cytosol. Hydrolysis of L-alanyl-L-histidine (EC 3.4.11.23), encoded by CUREO_RS00645 or CUREO_RS05920 or CUREO_RS01435 or CUREO_RS05770 or CUREO_RS06345.
- L-alanyl-L-leucine + H2O ⇌ L-alanine + L-leucine in the cytosol. Hydrolysis of L-alanyl-L-leucine (EC 3.4.11.23), encoded by CUREO_RS00645 or CUREO_RS05920 or CUREO_RS01435 or CUREO_RS05770 or CUREO_RS06345.
- L-alanyl-L-threonine + H2O ⇌ L-alanine + L-threonine in the cytosol. Hydrolysis of L-alanyl-L-threonine (EC 3.4.11.23), encoded by CUREO_RS00645 or CUREO_RS05920 or CUREO_RS01435 or CUREO_RS05770 or CUREO_RS06345.
- H2O + L-methionyl-L-alanine ⇌ L-alanine + L-methionine in the cytosol. Hydrolysis of L-methionyl-L-alanine (EC 3.4.11.23), encoded by CUREO_RS00645 or CUREO_RS05920 or CUREO_RS01435 or CUREO_RS05770 or CUREO_RS06345.
- Glycyl-L-methionine + H2O ⇌ Glycine + L-methionine in the cytosol. Hydrolysis of Glycyl-L-methionine (EC 3.4.11.23), encoded by CUREO_RS00645 or CUREO_RS05920 or CUREO_RS01435 or CUREO_RS05770 or CUREO_RS06345.
- Glycyl-L-asparagine + H2O ⇌ L-asparagine + Glycine in the cytosol. Hydrolysis of Glycyl-L-asparagine (EC 3.4.11.23), encoded by CUREO_RS00645 or CUREO_RS05920 or CUREO_RS01435 or CUREO_RS05770 or CUREO_RS06345.
- Glycyl-L-aspartate + H2O ⇌ L-aspartate + Glycine in the cytosol. Hydrolysis of Glycyl-L-aspartate (EC 3.4.11.23), encoded by CUREO_RS00645 or CUREO_RS05920 or CUREO_RS01435 or CUREO_RS05770 or CUREO_RS06345.
- Glycyl-L-glutamine + H2O ⇌ L-glutamine + Glycine in the cytosol. Hydrolysis of Glycyl-L-glutamine (EC 3.4.11.23), encoded by CUREO_RS00645 or CUREO_RS05920 or CUREO_RS01435 or CUREO_RS05770 or CUREO_RS06345.
- Glycyl-L-glutamate + H2O ⇌ L-glutamate + Glycine in the cytosol. Hydrolysis of Glycyl-L-glutamate (EC 3.4.11.23), encoded by CUREO_RS00645 or CUREO_RS05920 or CUREO_RS01435 or CUREO_RS05770 or CUREO_RS06345.
- Glycylleucine + H2O ⇌ Glycine + L-leucine in the cytosol. Hydrolysis of Glycylleucine (EC 3.4.11.2), encoded by CUREO_RS00645 or CUREO_RS05920 or CUREO_RS01435 or CUREO_RS05770 or CUREO_RS06345.
- Glycylphenylalanine + H2O ⇌ Glycine + L-phenylalanine in the cytosol. Hydrolysis of Glycylphenylalanine (EC 3.4.11.2), encoded by CUREO_RS00645 or CUREO_RS05920 or CUREO_RS01435 or CUREO_RS05770 or CUREO_RS06345.
- Glycylproline + H2O ⇌ Glycine + L-proline in the cytosol. Hydrolysis of Prolylglycine (EC 3.4.13.18), encoded by CUREO_RS00645 or CUREO_RS05920 or CUREO_RS01435 or CUREO_RS05770 or CUREO_RS06345.
- Glycyl-L-tyrosine + H2O ⇌ Glycine + L-tyrosine in the cytosol. Hydrolysis of Glycyl-L-tyrosine (EC 3.4.11.23), encoded by CUREO_RS00645 or CUREO_RS05920 or CUREO_RS01435 or CUREO_RS05770 or CUREO_RS06345.
- Gly-Cys + H2O → L-cysteine + Glycine in the cytosol. Gly-Cys aminopeptidase, encoded by CUREO_RS00645 or CUREO_RS05920 or CUREO_RS01435 or CUREO_RS05770 or CUREO_RS06345.

Subsystem: Peptide metabolism